One subsystem of 525362.39 (emmamglass/ProbioticsAndWomensHealth), a genome-scale metabolic model of Ligilactobacillus ruminis ATCC 25644: 5 reactions and 2 genes.
The model file names no subsystems; reactions are grouped by the subsystem or pathway that their identifiers have in BiGG, VMH, KEGG or MetaCyc, so a group may be only a fragment of its pathway.
Identifiers like lrm:LRC_09410 are KEGG genes, often of other species, which seem to stand in for this genome's matching genes.

- Chloroacetic acid + H2O <=> Cl- + Glycolate + H+ in the cytosol. Chloroacetic acid halidohydrolase (EC 3.8.1.2, 3.8.1.3), encoded by lrm:LRC_09410.
- 2,4,5-Trichloro-2,5-cyclohexadiene-1-ol + H2O <=> 2,5-Dichloro-2,5-cyclohexadiene-1,4-diol + H+ + Cl- in the cytosol. LINB2-RXN (EC 3.8.1.5), encoded by dia:Dtpsy_1592.
- 1,3,4,6-Tetrachloro-1,4-cyclohexadiene + H2O <=> H+ + Cl- + 2,4,5-Trichloro-2,5-cyclohexadiene-1-ol in the cytosol. 1,3,4,6-Tetrachloro-1,4-cyclohexadiene chlorohydrolase (EC 3.8.1.5), encoded by dia:Dtpsy_1592.
- beta-BHC + H2O <=> beta-2,3,4,5,6-Pentachlorocyclohexanol + H+ + Cl- in the cytosol. beta-hexachlorocyclohexane halidohydrolase (EC 3.8.1.5), encoded by dia:Dtpsy_1592.
- H2O + beta-2,3,4,5,6-Pentachlorocyclohexanol <=> beta-2,3,5,6-Tetrachloro-1,4-cyclohexanediol + H+ + Cl- in the cytosol. beta-2,3,4,5,6-Pentachlorocyclohexanol halidohydrolase (EC 3.8.1.5), encoded by dia:Dtpsy_1592.

Subsystem: Chlorocyclohexane and chlorobenzene degradation